# Terpenoid backbone biosynthesis - Pectobacterium atrosepticum 21A
KEGG pathway pato00900
Organism: Pectobacterium atrosepticum 21A (Prokaryotes > Bacteria > Enterobacteria > Pectobacterium)
Derived from the reference map by orthology, which does not show that the pathway is active here.
Class: Metabolism > Metabolism of terpenoids and polyketides

Terpenoids, also known as isoprenoids, are a large class of natural products consisting of isoprene (C5) units. There are two biosynthetic pathways, the mevalonate pathway and the non-mevalonate pathway or the MEP/DOXP pathway, for the terpenoid building blocks: isopentenyl diphosphate (IPP) and dimethylallyl diphosphate (DMAPP). The action of prenyltransferases then generates higher-order building blocks: geranyl diphosphate (GPP), farsenyl diphosphate (FPP), and geranylgeranyl diphosphate (GGPP), which are the precursors of monoterpenoids (C10), sesquiterpenoids (C15), and diterpenoids (C20), respectively. Condensation of these building blocks gives rise to the precursors of sterols (C30) and carotenoids (C40). The MEP/DOXP pathway is absent in higher animals and fungi, but in green plants the MEP/DOXP and mevalonate pathways co-exist in separate cellular compartments. The MEP/DOXP pathway, operating in the plastids, is responsible for the formation of essential oil monoterpenes and linalyl acetate, some sesquiterpenes, diterpenes, and carotenoids and phytol. The mevalonate pathway, operating in the cytosol, gives rise to triterpenes, sterols, and most sesquiterpenes.

## C5 isoprenoid biosynthesis, non-mevalonate pathway (module M00096, complete in this genome)
1. D-Glyceraldehyde 3-phosphate + Pyruvate <=> 1-Deoxy-D-xylulose 5-phosphate. Pyruvate + D-Glyceraldehyde 3-phosphate <=> 1-Deoxy-D-xylulose 5-phosphate + CO2 (R05636, EC 2.2.1.7). Catalysed by 1-deoxy-D-xylulose-5-phosphate synthase: dxs (GZ59_11590).
2. 1-Deoxy-D-xylulose 5-phosphate => 2-C-Methyl-D-erythritol 4-phosphate. 2-C-Methyl-D-erythritol 4-phosphate + NADP+ <=> 1-Deoxy-D-xylulose 5-phosphate + NADPH + H+ (R05688, EC 1.1.1.267). Catalysed by 1-deoxy-D-xylulose-5-phosphate reductoisomerase: dxr (GZ59_10750).
3. 2-C-Methyl-D-erythritol 4-phosphate => 4-(Cytidine 5'-diphospho)-2-C-methyl-D-erythritol. 2-C-Methyl-D-erythritol 4-phosphate + CTP <=> 4-(Cytidine 5'-diphospho)-2-C-methyl-D-erythritol + Diphosphate (R05633, EC 2.7.7.60). Catalysed by 2-C-methyl-D-erythritol 4-phosphate cytidylyltransferase: ispD (GZ59_35560).
4. 4-(Cytidine 5'-diphospho)-2-C-methyl-D-erythritol => 2-Phospho-4-(cytidine 5'-diphospho)-2-C-methyl-D-erythritol. 4-(Cytidine 5'-diphospho)-2-C-methyl-D-erythritol + ATP <=> 2-Phospho-4-(cytidine 5'-diphospho)-2-C-methyl-D-erythritol + ADP (R05634, EC 2.7.1.148). Catalysed by 4-diphosphocytidyl-2-C-methyl-D-erythritol kinase: ispE (GZ59_23760).
5. 2-Phospho-4-(cytidine 5'-diphospho)-2-C-methyl-D-erythritol => 2-C-Methyl-D-erythritol 2,4-cyclodiphosphate. 2-Phospho-4-(cytidine 5'-diphospho)-2-C-methyl-D-erythritol <=> 2-C-Methyl-D-erythritol 2,4-cyclodiphosphate + CMP (R05637, EC 4.6.1.12). Catalysed by 2-C-methyl-D-erythritol 2,4-cyclodiphosphate synthase: ispF (GZ59_35550).
6. 2-C-Methyl-D-erythritol 2,4-cyclodiphosphate => 1-Hydroxy-2-methyl-2-butenyl 4-diphosphate. 2-C-Methyl-D-erythritol 2,4-cyclodiphosphate + 2 Reduced ferredoxin <=> 1-Hydroxy-2-methyl-2-butenyl 4-diphosphate + H2O + 2 Oxidized ferredoxin (R08689, EC 1.17.7.1). Catalysed by (E)-4-hydroxy-3-methylbut-2-enyl-diphosphate synthase: ispG (GZ59_32340). Alternatively: 1-Hydroxy-2-methyl-2-butenyl 4-diphosphate + H2O + Oxidized flavodoxin <=> 2-C-Methyl-D-erythritol 2,4-cyclodiphosphate + Reduced flavodoxin (R10859, EC 1.17.7.3). Catalysed by (E)-4-hydroxy-3-methylbut-2-enyl-diphosphate synthase: ispG.
7. 1-Hydroxy-2-methyl-2-butenyl 4-diphosphate => Isopentenyl diphosphate. 1-Hydroxy-2-methyl-2-butenyl 4-diphosphate + 2 Reduced ferredoxin + 2 H+ <=> Isopentenyl diphosphate + 2 Oxidized ferredoxin + H2O (R05884, EC 1.17.7.4). Catalysed by 4-hydroxy-3-methylbut-2-en-1-yl diphosphate reductase: ispH (GZ59_38710).
8. Isopentenyl diphosphate <=> Dimethylallyl diphosphate (R01123, EC 5.3.3.2). Catalysed by isopentenyl-diphosphate Delta-isomerase: GZ59_17690.

## C10-C20 isoprenoid biosynthesis, bacteria (module M00364, complete in this genome)
1. Dimethylallyl diphosphate + Isopentenyl diphosphate => Geranyl diphosphate. Dimethylallyl diphosphate + Isopentenyl diphosphate <=> Diphosphate + Geranyl diphosphate (R01658, EC 2.5.1.1). Catalysed by farnesyl diphosphate synthase: ispA (GZ59_11600).
2. Geranyl diphosphate + Isopentenyl diphosphate => trans,trans-Farnesyl diphosphate. Geranyl diphosphate + Isopentenyl diphosphate <=> Diphosphate + trans,trans-Farnesyl diphosphate (R02003, EC 2.5.1.10). Catalysed by farnesyl diphosphate synthase: ispA.
3. trans,trans-Farnesyl diphosphate + Isopentenyl diphosphate => Geranylgeranyl diphosphate. Reaction R02061. No gene is listed for this step.

## Further reactions
  Acetyl-CoA <=> Acetoacetyl-CoA. 2 Acetyl-CoA <=> CoA + Acetoacetyl-CoA (R00238, EC 2.3.1.9). Catalysed by acetyl-CoA C-acetyltransferase: atoB (GZ59_13080).
  trans-Anhydromevalonate 5-phosphate => Isopentenyl phosphate. trans-Anhydromevalonate 5-phosphate <=> Isopentenyl phosphate + CO2 (R12895, EC 4.1.1.126). Catalysed by flavin prenyltransferase: ubiX (GZ59_30560).
  1-Hydroxy-2-methyl-2-butenyl 4-diphosphate => Dimethylallyl diphosphate. Dimethylallyl diphosphate + 2 Oxidized ferredoxin + H2O <=> 1-Hydroxy-2-methyl-2-butenyl 4-diphosphate + 2 Reduced ferredoxin + 2 H+ (R08210, EC 1.17.7.4). Catalysed by 4-hydroxy-3-methylbut-2-en-1-yl diphosphate reductase: ispH.
  trans,trans-Farnesyl diphosphate => di-trans,poly-cis-Undecaprenyl diphosphate. trans,trans-Farnesyl diphosphate + 8 Isopentenyl diphosphate <=> di-trans,poly-cis-Undecaprenyl diphosphate + 8 Diphosphate (R06447, EC 2.5.1.31). Catalysed by undecaprenyl diphosphate synthase: uppS (GZ59_10760).
  trans,trans-Farnesyl diphosphate => all-trans-Octaprenyl diphosphate. trans,trans-Farnesyl diphosphate + 5 Isopentenyl diphosphate <=> all-trans-Octaprenyl diphosphate + 5 Diphosphate (R09248, EC 2.5.1.90). Catalysed by octaprenyl-diphosphate synthase: ispB (GZ59_05920).

## Modules complete in this genome
  C10-C20 isoprenoid biosynthesis, bacteria (M00364)
  C5 isoprenoid biosynthesis, non-mevalonate pathway (M00096)
